Exchange and demand reactions in an organism or community that the file does not name
Subsystem of PR_SR_Cellulose (itsamit/BovineGut), a genome-scale metabolic model of an organism or community that the file does not name. It holds 117 reactions.

Boundary reactions, extracellular space, both ways: H+; Fumarate; Succinate; L-methionine R-oxide; Pb; PPi; Salicin; L-Proline; Na+; Cd2+; Cbl; GLUM; D-Fructose; H2O; L-Glutamate; Cu2+; L-Arabinose; D-Mannitol; chromate; (R)-3-Hydroxybutanoate; GLCN; NH3; Maltose; Nicotinamide ribonucleotide; Glycerol; L-Methionine; D-Glucose; Sucrose; Dulcose; PAN; Xylose; D-Methionine; L-Aspartate; N-Acetyl-D-glucosamine; L-Alanine; Ursin; XAN; L-Asparagine; Sorbitol; Vitamin B12r; D-Alanine; Galactose; Mg; L-Malate; D-Mannose; Phosphate; K+; Zn2+; L-Tryptophan; Sulfate; fe3; Co2+; L-Methionine S-oxide; 2-Oxoglutarate; Hg2+; TRHL; HYXN; H2S2O3; L-Tyrosine; BIOT; O2; Vitamin B12; Uracil; L-Phenylalanine; CELB; L-Lysine; CO2; Oxidized glutathione; Mn2+; TTP; Cl-; ocdca; L-Isoleucine; Heme; Thiamin; Spermidine; Menaquinone 7; Folate; Myristic acid; Ca2+; Fe2+; N2; Adenosine; Deoxyuridine; Inosine; Cytidine; Thymidine; Deoxyadenosine; Uridine; Deoxycytidine; Deoxyguanosine; Glucuronate; Deoxyinosine; D-Galacturonate; L-Lactate; Guanosine; L-Arginine; Putrescine; Thiamine phosphate; 4-Hydroxybenzoate; Riboflavin; 4-Hydroxy-benzylalcohol; Glycolaldehyde; Acetate; Propionate; Formate; H2S; Cellulose.
Boundary reactions, c0sr, closed by default: glycogen(n-1).
Boundary reactions, c0sr, both ways: S-Adenosyl-4-methylthio-2-oxobutanoate.
Boundary reactions, extracellular space, leaves the system: Cellulose; Biomass; ACP.
Boundary reactions, c0pr, both ways: 4-5-dihydroxy-2-3-pentanedione; glycogen(n-1).
Boundary reactions, c0pr, closed by default: 2-Oxoglutarate.
Boundary reactions, cytosol, leaves the system: Biomass.